Pathway: Teichoic acid biosynthesis - Thalassotalea sp. PS06
KEGG pathway thap00552
Organism: Thalassotalea sp. PS06 (Prokaryotes > Bacteria > other Gammaproteobacteria > Thalassotalea)
The steps and any description are KEGG's general ones. This genome's genes are matched to them by orthology.
Class: Metabolism > Glycan biosynthesis and metabolism

Teichoic acids (TAs) are a class of cell surface glycopolymers found in the cell wall of Gram-positive bacteria. They are anionic polymers consisting of glycerol phosphate (GroP) or ribitol phosphate (RboP) repeat units linked by phosphodiester bonds. There are two types of teichoic acids: wall teichoic acid (WTA), which is attached to peptidoglycan by a disaccharide linkage unit, and lipoteichoic acid (LTA), which is attached to the plasma membrane by the Glc-DAG anchor. The repat units of both WTA and LTA may further be modified by glycosyl residues and/or D-alanine esters, generating structural variations.

Reactions
  di-trans,poly-cis-Undecaprenyl diphosphate => di-trans,poly-cis-Undecaprenyl phosphate. di-trans,poly-cis-Undecaprenyl diphosphate + H2O <=> di-trans,poly-cis-Undecaprenyl phosphate + Orthophosphate (R05627, EC 3.6.1.27). Catalysed by undecaprenyl-diphosphatase: FNC98_13575.
  UDP-N-acetyl-D-glucosamine + di-trans,poly-cis-Undecaprenyl phosphate => N-Acetyl-alpha-D-glucosaminyl-diphospho-ditrans,octacis-undecaprenol. UDP-N-acetyl-D-glucosamine + di-trans,poly-cis-Undecaprenyl phosphate <=> N-Acetyl-alpha-D-glucosaminyl-diphospho-ditrans,octacis-undecaprenol + UMP (R12859, EC 2.7.8.33). Catalysed by UDP-GlcNAc:undecaprenyl-phosphate/decaprenyl-phosphate GlcNAc-1-phosphate transferase: wecA (FNC98_10880).
